One subsystem of KBase model GCF_000016425.1, a genome-scale metabolic model of Salinispora tropica CNB-440: 7 reactions and 7 genes.
The model file names no subsystems; reactions are grouped by the subsystem or pathway that their identifiers have in BiGG, VMH, KEGG or MetaCyc, so a group may be only a fragment of its pathway.

reaction | equation | compartment | EC | gene rule | PMID
maltose glucohydrolase | H2O + Maltose -> 2 D-Glucose | cytosol | 3.2.1.20 | STROP_RS04060 | -
alpha,alpha-Trehalose:orthophosphate beta-D-glucosyltransferase | Phosphate + TRHL <-> D-Glucose + beta-D-Glucose 1-phosphate | cytosol | 2.4.1.64 | STROP_RS02215 | -
Maltose:phosphate 1-beta-D-glucosyltransferase | Phosphate + Maltose <-> D-Glucose + beta-D-Glucose 1-phosphate | cytosol | 2.4.1.8 | STROP_RS02215 | -
beta-D-Glucose 1-phosphate 1,6-phosphomutase | beta-D-Glucose 1-phosphate <-> beta-D-Glucose 6-phosphate | cytosol | 5.4.2.6 | STROP_RS02210 | -
cellobiose glucohydrolase | H2O + CELB -> 2 beta-D-Glucose | cytosol | 3.2.1.21 | STROP_RS07845 and STROP_RS01645 and STROP_RS14820 | -
Trehalose-6-phosphate phosphohydrolase | H2O + Trehalose 6-phosphate -> Phosphate + TRHL | cytosol | 3.1.3.12 | otsB [STROP_RS17815] and otsB [STROP_RS04380] | -
cellobiose glucohydrolase | H2O + CELB -> 2 D-Glucose | cytosol | 3.2.1.21, 3.2.1.74 | STROP_RS07845 and STROP_RS01645 and STROP_RS14820 | -

Subsystem: Starch and sucrose metabolism